universe_cyanobacteria (cdanielmachado/carveme): Aromatic Acid Breakdown
Organism: an organism or community that the file does not name
5 reactions.
The model file names no subsystems; reactions are grouped by the subsystem or pathway that their identifiers have in BiGG, VMH, KEGG or MetaCyc, so a group may be only a fragment of its pathway.

reaction | equation | compartment | EC | gene rule | PMID
HPA permease | 3 Hydroxyphenylacetic acid C8H8O3 [periplasm] + H+ [periplasm] => 3 Hydroxyphenylacetic acid C8H8O3 [cytosol] + H+ [cytosol] | several | - | - | -
HPA monooxygenase | 3 Hydroxyphenylacetic acid C8H8O3 + H+ + NADH + O2 => 3-4-Dihydroxyphenylacetate + H2O + NAD+ | cytosol | 1.14.13.3, 1.14.14.9 | - | -
Aldehyde dehydrogenase  4 hydroxyphenylacetaldehyde  NAD | 4-Hydroxyphenylacetaldehyde + H2O + NAD+ <=> 4-Hydroxyphenylacetate + 2 H+ + NADH | cytosol | 1.2.1.53 | - | -
OPET decarboxylase | 5-Carboxy-2-oxohept-3-enedioate + H+ => 2-Hydroxyhepta-2-4-dienedioate + CO2 | cytosol | - | - | -
Boundary reactions, extracellular space, both ways: Phenylacetic acid.